One subsystem of AGORA2 Pseudomonas aeruginosa PABL056, a genome-scale metabolic model of Pseudomonas aeruginosa PABL056, version 2.01: 9 reactions and 14 genes.
Reactions are grouped by the subsystem they have in other AGORA2 strains.

1. D-2,3-Dikety 4-deoxy-epi-inisitol dehydratase, EC 3.7.1.22
   D-2,3-Diketo 4-deoxy-epi-inositol + H2O -> 5-Deoxy glucuronic acid + H+  (cytoplasm)
   Genes: B476_RS0104770

2. 1-Phosphatidyl-1D-Myo-Inositol-3, 4-Bisphosphate 4-Phosphohydrolase, EC 3.1.3.66
   H2O + 1-phosphatidyl-1D-myo-inositol 3,4-bisphosphate(5-) -> 1-phosphatidyl-1D-myo-inositol 3-phosphate(3-) + phosphate  (cytoplasm)
   Genes: B476_RS0124040

3. Inositol-1, 4, 5-Trisphosphate 3-Kinase
   ATP + 1D-myo-inositol 1,4,5-trisphosphate(6-) -> ADP + H+ + 1D-myo-inositol 1,3,4,5-tetrakisphosphate(8-)  (cytoplasm)
   Genes: B476_RS0117470 or WP_003091159.1

4. Myo-Inositol 1-Phosphatase, EC 3.1.3.25
   H2O + 1D-myo-inositol 1-phosphate(2-) -> myo-inositol + phosphate  (cytoplasm)
   Genes: B476_RS0100395

5. Inositol-3, 4-Bisphosphate 4-Phosphatase, EC 3.1.3.66
   H2O + 1D-myo-Inositol 3,4-bisphosphate -> 1D-myo-inositol 3-phosphate(2-) + phosphate  (cytoplasm)
   Genes: B476_RS0124040

6. Myo-Inositol 3-Phosphatase, EC 3.1.3.25
   H2O + 1D-myo-inositol 3-phosphate(2-) -> myo-inositol + phosphate  (cytoplasm)
   Genes: B476_RS0100395

7. Myo-Inositol 4-Phosphatase, EC 3.1.3.25
   H2O + 1D-myo-inositol 4-phosphate(2-) -> myo-inositol + phosphate  (cytoplasm)
   Genes: B476_RS0100395

8. myo-Inositol-hexakisphosphate 6-phosphohydrolase
   H2O + myo-inositol hexakisphosphate(12-) <-> myo-inositol 1,3,4,5,6-pentakisphosphate(10-) + phosphate  (cytoplasm)
   Genes: B476_RS0126890 or B476_RS0105010 or WP_003095681.1 or B476_RS0105440 or B476_RS0114420 or B476_RS0118080 or B476_RS0112660 or B476_RS0125100

9. ATP:1-phosphatidyl-1D-myo-inositol-4-phosphate 5-phosphotransferase
   ATP + 1-phosphatidyl-1D-myo-inositol 4-phosphate(3-) <-> ADP + H+ + phosphatidylinositol 4,5-bisphosphate  (cytoplasm)
   Genes: WP_003095833.1

Subsystem: Inositol phosphate metabolism